Folate biosynthesis - Rhodococcus sp. M8-33
KEGG pathway rhoq00790
Organism: Rhodococcus sp. M8-33 (Prokaryotes > Bacteria > Actinomycetota > Rhodococcus)
The steps and any description are KEGG's general ones. This genome's genes are matched to them by orthology.
Only part of this genome's gene assignments is listed here.
Class: Metabolism > Metabolism of cofactors and vitamins

Tetrahydrofolate biosynthesis, GTP => THF (module M00126, partly present)
1. GTP => Formamidopyrimidine nucleoside triphosphate. GTP + H2O <=> Formamidopyrimidine nucleoside triphosphate (R00428, EC 3.5.4.16). Catalysed by GTP cyclohydrolase IA: folE (QWW98_20815).
2. Formamidopyrimidine nucleoside triphosphate => 2,5-Diaminopyrimidine nucleoside triphosphate. Formamidopyrimidine nucleoside triphosphate + H2O <=> 2,5-Diaminopyrimidine nucleoside triphosphate + Formate (R05046, EC 3.5.4.16). Catalysed by GTP cyclohydrolase IA: folE.
3. 2,5-Diaminopyrimidine nucleoside triphosphate <=> 2,5-Diamino-6-(5'-triphosphoryl-3',4'-trihydroxy-2'-oxopentyl)-amino-4-oxopyrimidine (R05048, EC 3.5.4.16). Catalysed by GTP cyclohydrolase IA: folE.
4. 2,5-Diamino-6-(5'-triphosphoryl-3',4'-trihydroxy-2'-oxopentyl)-amino-4-oxopyrimidine => 7,8-Dihydroneopterin 3'-triphosphate. 7,8-Dihydroneopterin 3'-triphosphate + H2O <=> 2,5-Diamino-6-(5'-triphosphoryl-3',4'-trihydroxy-2'-oxopentyl)-amino-4-oxopyrimidine (R04639, EC 3.5.4.16). Catalysed by GTP cyclohydrolase IA: folE.
5. 7,8-Dihydroneopterin 3'-triphosphate => Dihydroneopterin phosphate. Reaction R04638.
6. Dihydroneopterin phosphate => 7,8-Dihydroneopterin. Reaction R04621.
* Alternative to steps 5-6: 7,8-Dihydroneopterin 3'-triphosphate => 7,8-Dihydroneopterin. 7,8-Dihydroneopterin 3'-triphosphate + 3 H2O <=> 7,8-Dihydroneopterin + 3 Orthophosphate (R04620, EC 3.1.3.1). Catalysed by alkaline phosphatase D: QWW98_02635.
7. 7,8-Dihydroneopterin => 6-(Hydroxymethyl)-7,8-dihydropterin. 7,8-Dihydroneopterin <=> Glycolaldehyde + 6-(Hydroxymethyl)-7,8-dihydropterin (R03504, EC 4.1.2.25). Catalysed by 7,8-dihydroneopterin aldolase/epimerase/oxygenase: folB (QWW98_20825).
8. 6-(Hydroxymethyl)-7,8-dihydropterin => 6-Hydroxymethyl-7,8-dihydropterin diphosphate. ATP + 6-(Hydroxymethyl)-7,8-dihydropterin <=> AMP + 6-Hydroxymethyl-7,8-dihydropterin diphosphate (R03503, EC 2.7.6.3). Catalysed by 2-amino-4-hydroxy-6-hydroxymethyldihydropteridine diphosphokinase: folK (QWW98_20830).
9. From the product of step 7: 6-(Hydroxymethyl)-7,8-dihydropterin => Dihydropteroate. 6-(Hydroxymethyl)-7,8-dihydropterin + 4-Aminobenzoate <=> Dihydropteroate + H2O (R03066, EC 2.5.1.15). Catalysed by dihydropteroate synthase: folP (QWW98_20820).
10. From the product of step 8: 6-Hydroxymethyl-7,8-dihydropterin diphosphate => Dihydropteroate. 6-Hydroxymethyl-7,8-dihydropterin diphosphate + 4-Aminobenzoate <=> Diphosphate + Dihydropteroate (R03067, EC 2.5.1.15). Catalysed by dihydropteroate synthase: folP.
11. Dihydropteroate => Dihydrofolate. Reaction R02237.
12. Dihydrofolate <=> Tetrahydrofolate. Reaction R00936 or R00939.

Molybdenum cofactor biosynthesis, GTP => molybdenum cofactor (module M00880, partly present)
1. GTP => (8S)-3',8-Cyclo-7,8-dihydroguanosine 5'-triphosphate. GTP + S-Adenosyl-L-methionine + Reduced acceptor <=> (8S)-3',8-Cyclo-7,8-dihydroguanosine 5'-triphosphate + 5'-Deoxyadenosine + L-Methionine + Acceptor (R09394, EC 4.1.99.22). Catalysed by GTP 3',8-cyclase: moaA (QWW98_06405).
2. (8S)-3',8-Cyclo-7,8-dihydroguanosine 5'-triphosphate => Precursor Z. (8S)-3',8-Cyclo-7,8-dihydroguanosine 5'-triphosphate + H2O <=> Precursor Z + Diphosphate (R11372, EC 4.6.1.17). Catalysed by cyclic pyranopterin monophosphate synthase: moaCB (QWW98_06415).
3. Precursor Z => Molybdopterin. Precursor Z + 2 Thiocarboxy-[sulfur-carrier protein] <=> Molybdopterin + 2 Sulfur-carrier protein (R09395, EC 2.8.1.12). Catalysed by molybdopterin synthase catalytic subunit: QWW98_06420.
4. Molybdopterin => Adenylated molybdopterin. Reaction R09726.
5. Adenylated molybdopterin => Molybdoenzyme molybdenum cofactor. Reaction R09735.

Further reactions
* 7,8-Dihydroneopterin => 7,8-Dihydroxanthopterin. 7,8-Dihydroneopterin + Oxygen <=> 7,8-Dihydroxanthopterin + Formate + Glycolaldehyde (R11037, EC 1.13.11.81). Catalysed by 7,8-dihydroneopterin aldolase/epimerase/oxygenase: folB.
* 7,8-Dihydroneopterin <=> 7,8-Dihydromonapterin (R11073, EC 5.1.99.8). Catalysed by 7,8-dihydroneopterin aldolase/epimerase/oxygenase: folB.
* Chorismate => 4-Amino-4-deoxychorismate. Chorismate + L-Glutamine <=> 4-Amino-4-deoxychorismate + L-Glutamate (R01716, EC 2.6.1.85). Catalysed by para-aminobenzoate synthetase: pabB (QWW98_03630).
